One subsystem of 1316254.3 (emmamglass/Bacterial_Pathogens_GENRE_Database), a genome-scale metabolic model of Veillonella parvula HSIVP1: 24 reactions and 20 genes.
The model file names no subsystems; reactions are grouped by the subsystem or pathway that their identifiers have in BiGG, VMH, KEGG or MetaCyc, so a group may be only a fragment of its pathway.
Identifiers like vpr:Vpar_1105 are KEGG genes, often of other species, which seem to stand in for this genome's matching genes.

1. Tyrosine Transaminase, EC 2.6.1.1, 2.6.1.5, 2.6.1.57
   L-Tyrosine + 2-Oxoglutarate <-> p-hydroxyphenylpyruvate + L-Glutamate  (cytosol)
   Genes: vpr:Vpar_1105 or mdv:C5Q96_00430 or vpr:Vpar_0132 or vpr:Vpar_0075

2. R08774, EC 2.1.1.201
   2-Polyprenyl-6-methoxy-1,4-benzoquinone + S-Adenosyl-L-methionine <-> 2-Polyprenyl-3-methyl-6-methoxy-1,4-benzoquinone + S-Adenosyl-homocysteine + H+  (cytosol)
   Genes: vdn:NCTC11831_00447

3. S-Adenosyl-L-Methione:Demethylmenaquinone Methyltransferase, EC 2.1.1.163
   2dmmq7 + S-Adenosyl-L-methionine <-> S-Adenosyl-homocysteine + H+ + mql7  (cytosol)
   Genes: vdn:NCTC11831_00447

4. S-adenosyl-L-methione:demethylmenaquinol methyltransferase, EC 2.1.1.163
   Demethylmenaquinol + S-Adenosyl-L-methionine <-> S-Adenosyl-homocysteine + H+ + Menaquinol  (cytosol)
   Genes: vdn:NCTC11831_00447

5. R05614, EC 2.1.1.64
   2-Octaprenyl-3-methyl-5-hydroxy-6-methoxy-1,4-benzoquinone + S-Adenosyl-L-methionine <-> Ubiquinone-8 + S-Adenosyl-homocysteine + 3 H+  (cytosol)
   Genes: vbs:EGM51_12705

6. S-Adenosyl-L-Methionine:3-(All-Trans-Octaprenyl)Benzene-1,2-Diol 2-O-Methyltransferase, EC 2.1.1.222
   2-Octaprenyl-6-hydroxyphenol + S-Adenosyl-L-methionine <-> 2-Octaprenyl-6-methoxyphenol + S-Adenosyl-homocysteine + H+  (cytosol)
   Genes: vbs:EGM51_12705

7. S-Adenosyl-L-Methionine:3-Polyprenylcatechol 1-O-Methyltransferase;, EC 2.1.1.-, 2.1.1.222
   3-Polyprenylcatechol + S-Adenosyl-L-methionine <-> 2-Polyprenyl-6-methoxyphenol + S-Adenosyl-homocysteine + H+  (cytosol)
   Genes: vbs:EGM51_12705

8. R08781, EC 2.1.1.114, 2.1.1.64
   2-Polyprenyl-3-methyl-5-hydroxy-6-methoxy-1,4-benzoquinone + S-Adenosyl-L-methionine <-> S-Adenosyl-homocysteine + Q  (cytosol)
   Genes: vbs:EGM51_12705

9. Nadh:Menaquinone Oxidoreductase, EC 1.6.5.2
   mql7 + NADH + H+ <-> Menaquinol + NAD  (cytosol)
   Genes: vpr:Vpar_1733 or nth:Nther_0880

10. rxn03397_c, EC 2.1.1.201
   2-Octaprenyl-6-methoxy-1,4-benzoquinone + S-Adenosyl-L-methionine -> 2-Octaprenyl-3-methyl-6-methoxy-1,4-benzoquinone + S-Adenosyl-homocysteine + H+  (cytosol)
   Genes: vdn:NCTC11831_00447

11. Menf, EC 5.4.4.2, 5.4.99.6
   Chorismate <-> Isochorismate  (cytosol)
   Genes: vpr:Vpar_0373

12. Sephchc Synthase, EC 2.2.1.9
   2-Oxoglutarate + H+ + Isochorismate -> CO2 + 2-Succinyl-5-enolpyruvyl-6-hydroxy-3-cyclohexene-1-carboxylate  (cytosol)
   Genes: vpr:Vpar_0374

13. 5-Enolpyruvoyl-6-Hydroxy-2-Succinylcyclohex-3-Ene-1-Carboxylate Pyruvate-Lyase [(1R,6R)-6-Hydroxy-2-Succinylcyclohexa-2,4-Diene-1-Carboxylate-Forming], EC 4.2.99.20
   2-Succinyl-5-enolpyruvyl-6-hydroxy-3-cyclohexene-1-carboxylate -> Pyruvate + SHCHC  (cytosol)
   Genes: vpr:Vpar_0375

14. (1R,6R)-6-hydroxy-2-succinylcyclohexa-2,4-diene-1-carboxylate hydrolyase (2-succinylbenzoate-forming), EC 4.2.1.113
   SHCHC -> H2O + Succinylbenzoate  (cytosol)
   Genes: vpr:Vpar_0378

15. O-Succinylbenzoate:CoA ligase (AMP-forming), EC 6.2.1.26
   Succinylbenzoate + ATP + CoA -> Succinylbenzoyl-CoA + PPi + AMP + H+  (cytosol)
   Genes: vpr:Vpar_0377

16. Naphthoate Synthase, EC 4.1.3.36
   H+ + Succinylbenzoyl-CoA <-> H2O + 1,4-Dihydroxy-2-naphthoyl-CoA  (cytosol)
   Genes: vpr:Vpar_0376

17. 1,4-dihydroxy-2-naphthoyl-CoA hydrolase, EC 3.1.2.28
   1,4-Dihydroxy-2-naphthoyl-CoA + H2O -> 1-4-Dihydroxy-2-naphthoate + CoA + H+  (cytosol)
   Genes: vpr:Vpar_0379 or bif:N288_20800

18. rxn04673, EC 2.5.1.-
   Phytyl diphosphate + 1-4-Dihydroxy-2-naphthoate -> Demethylphylloquinone + CO2 + PPi + 2 H+  (cytosol)
   Genes: vpr:Vpar_0411

19. rxn04674, EC 2.1.1.163
   Demethylphylloquinone + S-Adenosyl-L-methionine -> S-Adenosyl-homocysteine + H+ + Vitamin K1  (cytosol)
   Genes: vdn:NCTC11831_00447

20. Nadh:Phylloquinone Oxidoreductase, EC 1.6.5.2
   Vitamin K1 + AH2 <-> Phytonadiol + A  (cytosol)
   Genes: vpr:Vpar_1733 or nth:Nther_0880

21. R07501, EC 2.1.1.-, 2.1.1.295
   2-Methyl-6-phytylquinol + S-Adenosyl-L-methionine -> 2,3-Dimethyl-5-phytylquinol + S-Adenosyl-homocysteine + H+  (cytosol)
   Genes: scar:DWB96_02690

22. 4-Hydroxybenzoyl-CoA hydrolase, EC 3.1.2.23
   4-Hydroxybenzoyl-CoA + H2O -> 4-Hydroxybenzoate + CoA + H+  (cytosol)
   Genes: pbm:CL52_13830

23. RXN-2562, EC 2.1.1.95
   delta-Tocopherol + S-Adenosyl-L-methionine -> beta-Tocopherol + S-Adenosyl-homocysteine + H+  (cytosol)
   Genes: enn:FRE64_10070

24. S-adenosyl-L-methionine:gamma-tocopherol 5-O-methyltransferase, EC 2.1.1.95
   gamma-Tocopherol + S-Adenosyl-L-methionine -> Vitamin E + S-Adenosyl-homocysteine + H+  (cytosol)
   Genes: enn:FRE64_10070

Genes: vpr:Vpar_0377, vpr:Vpar_1733, nth:Nther_0880, vpr:Vpar_1105, mdv:C5Q96_00430, vpr:Vpar_0132, vpr:Vpar_0075, vpr:Vpar_0379, bif:N288_20800, vdn:NCTC11831_00447, vpr:Vpar_0373, vpr:Vpar_0411, vpr:Vpar_0378, scar:DWB96_02690, pbm:CL52_13830, enn:FRE64_10070, vpr:Vpar_0376, vpr:Vpar_0375, vbs:EGM51_12705, vpr:Vpar_0374

Subsystem: Ubiquinone and other terpenoid-quinone biosynthesis